A KEGG organism pathway
Organism: Burkholderia cepacia GG4 (Prokaryotes > Bacteria > Betaproteobacteria > Burkholderia)
The steps and any description are KEGG's general ones. This genome's genes are matched to them by orthology.

## Interactions and regulation (reference wiring, genes placed by orthology)
* GEM_0023 [fimA] group (GEM_0023 [fimA], GEM_0026 [fimA], GEM_0338 [fimA], GEM_0339 [fimA], GEM_0342 [fimA], GEM_1790 [fimA], GEM_3861 [fimA], GEM_3864 [fimA]) is linked to Heparin (relation type not given).

## Genes
* GEM_0023: type-1 fimbrial protein, A subunit [K07345]
* GEM_0026: Fimbrial protein [K07345]
* GEM_0338: fimbrial protein [K07345]
* GEM_0339: fimbrial protein [K07345]
* GEM_0342: P pilus assembly protein, pilin FimA [K07345]
* GEM_1790: fimbrial protein [K07345]
* GEM_3861: putative fimbrial protein [K07345]
* GEM_3864: putative fimbrial protein [K07345]
* GEM_0024: putative fimbrial biogenesis outer membrane usher protein [K07347]
* GEM_0340: fimbrial usher protein [K07347]
* GEM_0432: putative outer membrane usher transmembrane protein [K07347]
* GEM_3862: Outer membrane usher protein [K07347]
* GEM_3640: DNA-binding response regulator, LuxR family [K07690]
* GEM_0031: type I secretion outer membrane protein, TolC family [K12340]
* GEM_3753: outer membrane efflux protein [K12340]

The pathway described above: Pertussis - Burkholderia cepacia GG4
KEGG pathway bct05133
Class: Human Diseases > Infectious disease: bacterial

Pertussis, also known as whooping cough, is an acute respiratory infectious disease caused by a bacteria called Bordetella Pertussis. The characteristic symptoms are paroxysmal cough, inspiratory wheezing and post-tussive vomiting. Following the inhalation of respiratory secretions from an infected individual, bacteria enter the upper respiratory tract and adhere to epithelial cells. Several adhesion factors have been implicated: the filamentous hemagglutinin (FHA), fimbriae, and pertactin (Prn). Pertussis toxin (Ptx) and adenylate cyclase toxin (ACT) have been identified so far as major protein toxins of B. pertussis. PTX is a hexameric AB5-type exotoxin. Catalytic A subunit catalyzes the ADP-ribosylation of the Gi subunits of the heterotrimeric G protein, then inhibits multiple downstream pathways. ACT is able to penetrate the cytoplasmic membrane of host cells and becomes activated through the cleavage and the binding of calmodulin (CaM). Activated ACT converts ATP to cyclic AMP and subverts cellular signaling pathways.
